NT5026 (franciscozorrilla/melanie_screen_GEMs), a genome-scale metabolic model of an organism or community that the file does not name: subsystems with one or two reactions
The model file names no subsystems; reactions are grouped by the subsystem or pathway that their identifiers have in BiGG, VMH, KEGG or MetaCyc, so a group may be only a fragment of its pathway.

Ubiquinone and other terpenoid-quinone biosynthesis
1. 2 succinyl 6 hydroxy 2 4 cyclohexadiene 1 carboxylate synthase, EC 2.2.1.9, 2.5.1.64, 4.1.1.71
   2-Oxoglutarate + H+ + Isochorismate → 2-Succinyl-6-hydroxy-2,4-cyclohexadiene-1-carboxylate + CO2 + Pyruvate  (cytosol)

PHAs Metabolism
1. 3 Hydroxyacyl ACPCoA Transacylase
   (R)-3-Hydroxyoctanoyl-[acyl-carrier protein] + CoA ⇌ Acyl carrier protein + (R)-Hydroxyoctanoyl-CoA  (cytosol)
2. 3R  3 Hydroxyacyl CoANADP oxidoreductase, EC 1.1.1.36
   3-Oxooctanoyl-CoA + H+ + NADPH ⇌ NADP+ + (R)-Hydroxyoctanoyl-CoA  (cytosol)

Benzoate degradation
1. 3-oxoadipyl-CoA thiolase, EC 2.3.1.174
   CoA + 3-Oxoadipyl-CoA → Acetyl-CoA + Succinyl-CoA  (cytosol)
   Genes: NZ_CP022464_2_219 or NZ_CP022464_2_4852

Urea cycle and metabolism of amino groups
1. 4-Aminobutyraldehyde:NAD+ oxidoreductase, EC 1.2.1.3
   4-Aminobutanal + H2O + NADP+ → 4-Aminobutanoate + 2 H+ + NADPH  (cytosol)
   Genes: NZ_CP022464_2_544

Pentose and glucuronate interconversions
1. Alpha-N-arabinofuranosidase
   2 H2O + Alpha-L-Arabinan (3 subunits) → 3 L-Arabinose  (extracellular space)
   Genes: NZ_CP022464_2_4948
2. RBK Dr, EC 2.7.1.16, 2.7.1.47
   ATP + D-Ribulose → ADP + H+ + D-Ribulose 5-phosphate  (cytosol)
   Genes: NZ_CP022464_2_722

Vitamins & Cofactor Biosynthesis
1. [acyl-carrier-protein] phosphodiesterase, EC 3.1.4.14
   Acyl carrier protein + H2O → Apoprotein + H+ + Pantetheine 4'-phosphate  (cytosol)

Alternate Carbon, Butanediol Metabolism
1. Acetoin dehydrogenase
   CoA + NAD+ + R Acetoin → Acetaldehyde + Acetyl-CoA + H+ + NADH  (cytosol)
   Genes: NZ_CP022464_2_3295 and NZ_CP022464_2_984 and NZ_CP022464_2_985 and NZ_CP022464_2_986

Nucleotides
1. Adenylate kinase (d form)
   DAMP + DATP ⇌ 2 DADP  (cytosol)
   Genes: NZ_CP022464_2_5070
2. Sulfate adenylyltransferase, EC 2.7.7.4
   ATP + H+ + Sulfate → Adenosine 5'-phosphosulfate + Diphosphate  (cytosol)
   Genes: NZ_CP022464_2_2047

IMP Biosynthesis
1. Phosphoribosylaminoimidazole carboxylase, EC 4.1.1.21
   5-amino-1-(5-phospho-D-ribosyl)imidazole + CO2 ⇌ 5-amino-1-(5-phospho-D-ribosyl)imidazole-4-carboxylate + H+  (cytosol)
   Genes: NZ_CP022464_2_3769

Stickland Reaction
1. D-alanine transaminase, EC 2.6.1.21
   2-Oxoglutarate + D-Alanine ⇌ D-Glutamate + Pyruvate  (cytosol)
   Genes: NZ_CP022464_2_4291

Tryptophan metabolism
1. Aldehyde dehydrogenase (indole-3-acetaldehyde, NAD), EC 1.2.1.3
   H2O + NAD+ + Indole 3 acetaldehyde → 2 H+ + NADH + Indole 3 acetate  (cytosol)
2. Tryptophan transaminase, EC 2.6.1.27
   2-Oxoglutarate + L-Tryptophan ⇌ L-Glutamate + Indolepyruvate  (cytosol)
   Genes: NZ_CP022464_2_1395 or NZ_CP022464_2_4482 or NZ_CP022464_2_4483 or NZ_CP022464_2_5263 or NZ_CP022464_2_5505 or NZ_CP022464_2_997

Purine metabolism
1. Allantoin transport in via proton symport
   Allantoin [extracellular space] + H+ [extracellular space] ⇌ Allantoin [cytosol] + H+ [cytosol]
   Genes: NZ_CP022464_2_3328 or NZ_CP022464_2_3330

Starch metabolism
1. Starch hydrolysis by alpha-1,4-amylase and alpha-1,6 pullulanase
   499 H2O + Starch n=1200 repeat units (300 repeat units amylose, 900 repeat units amylopectin, corresponds to potatoe starch) → 100 D-Glucose + 100 Maltose + 300 Maltotriose  (extracellular space)
   Genes: NZ_CP022464_2_284
2. Amylose hydrolysis by alpha-1,4-amylase
   199 H2O + Amylose (n=300 repeat units, alpha-1,4-glc) → 100 D-Glucose + 100 Maltose  (extracellular space)
   Genes: NZ_CP022464_2_284

Phenylalanine, tyrosine and tryptophan biosynthesis
1. Anthranilate synthase 2, EC 4.1.3.27
   Chorismate + Ammonium → Anthranilate + H+ + H2O + Pyruvate  (cytosol)
   Genes: NZ_CP022464_2_435

Alternate Carbon and Nitrogen source, Amines and Polyamines Metabolism
1. Betaine-aldehyde dehydrogenase, EC 1.2.1.8
   Betaine aldehyde + H2O + NADP+ → Glycine betaine + 2 H+ + NADPH  (cytosol)
2. CHOLINE-SULFATASE-RXN, EC 3.1.6.6
   H2O + Choline sulfate → Choline + H+ + Sulfate  (cytosol)

Other function
1. Choline dehydrogenase  FAD dependent, EC 1.1.99.1
   Choline + FAD → Betaine aldehyde + FADH2  (cytosol)
   Genes: NZ_CP022464_2_1999

Folate biosynthesis
1. Dihydroneopterin aldolase
   Dihydroneopterin → Glycolaldehyde + 2 Amino 4 hydroxy 6 hydroxymethyl 7 8 dihydropteridine  (cytosol)
   Genes: NZ_CP022464_2_2093
2. Dihydropteroate synthase
   4-Aminobenzoate + 2 Amino 4 hydroxy 6 hydroxymethyl 7 8 dihydropteridine → Dihydropteroate + H2O  (cytosol)
   Genes: NZ_CP022464_2_2092

Phenylacetyl-CoA pathway
1. 1,2-Dihydroxy-1,2-dihydrophenylacetyl-CoA Hydratase/Isomerase/Ketothiolase complex
   CoA + 2 H2O + 1,2-Dihydroxy-1,2-dihydrophenylacetyl-CoA → (3S)-3-Hydroxyadipyl-CoA + Acetyl-CoA + H+ + H2  (cytosol)
   Genes: NZ_CP022464_2_4703 or (NZ_CP022464_2_219 and NZ_CP022464_2_4703)

Riboflavin metabolism
1. GTP cyclohydrolase II
   GTP + 3 H2O → Formate + 2 H+ + Diphosphate + 2 5 Diamino 6 hydroxy 4 5 phosphoribosylamino pyrimidine  (cytosol)
   Genes: NZ_CP022464_2_1338
2. Diaminohydroxyphosphoribosylaminopyrimidine deaminase
   H+ + H2O + 2 5 Diamino 6 hydroxy 4 5 phosphoribosylamino pyrimidine → 5-Amino-6-(5'-phosphoribosylamino)uracil + Ammonium  (cytosol)
   Genes: NZ_CP022464_2_1340

Polyprenyl Metabolism
1. Decaprenyl synthase, EC 2.5.1.91
   Farnesyl diphosphate + 7 Isopentenyl diphosphate → 7 Diphosphate + All trans Decaprenyl diphosphate  (cytosol)
   Genes: NZ_CP022464_2_3148
2. Undecaprenyl-diphosphate synthase
   Isopentenyl diphosphate + All trans Decaprenyl diphosphate → Diphosphate + Undecaprenyl diphosphate  (cytosol)
   Genes: NZ_CP022464_2_3148

Fatty Acid Degradation
1. Fatty acid  CoA ligase  tetradecanoate
   ATP + CoA + Tetradecanoate (n-C14:0) → AMP + Diphosphate + Tetradecanoyl-CoA (n-C14:0CoA)  (cytosol)
   Genes: NZ_CP022464_2_218 or NZ_CP022464_2_3970 or NZ_CP022464_2_4845

Methane metabolism
1. Formate dehydrogenase, EC 1.2.1.2
   Formate + NAD+ → CO2 + NADH  (cytosol)
   Genes: NZ_CP022464_2_5712 or NZ_CP022464_2_5713 or (NZ_CP022464_2_3553 and NZ_CP022464_2_5713)

Wood Ljungadhl Pathway
1. Formate Dehydrogenase(Ferredoxin dependent)
   CO2 + H+ + Ferredoxin (reduced form 4:2) → Formate + Ferredoxin (oxidized form 4:2)  (cytosol)
   Genes: NZ_CP022464_2_5712

Redox Metabolism
1. FETRANS
   Iron(II) mycobactin T ⇌ Fe2+ + Mycobactin T  (cytosol)

Membrane bioenergetics
1. FMN reductase  NADPH dependent
   FMN + H+ + NADPH → NADP+ + Flavin mononucleotide reduced  (cytosol)
   Genes: NZ_CP022464_2_2749

Glycolysis
1. GADktpp, EC 1.1.99.3
   FAD [cytosol] + D-Gluconate [periplasm] ⇌ FADH2 [cytosol] + 2-Dehydro-D-gluconate [periplasm]

One carbon pool by folate
1. Glycine cleavage complex, EC 2.1.2.10
   5,6,7,8-Tetrahydrofolate + S Aminomethyldihydrolipoylprotein → 5,10-Methylenetetrahydrofolate + Ammonium + Dihydrolipolprotein  (cytosol)
   Genes: NZ_CP022464_2_2083 or NZ_CP022464_2_5739

Putative Transporters
1. D-glucarate transport via proton symport, reversible
   D-Glucarate [extracellular space] + H+ [extracellular space] ⇌ D-Glucarate [cytosol] + H+ [cytosol]

Glucan Metabolism
1. Glucan hydrolysis by beta-1,4- and beta-1,3 glucosidase
   5 H2O + Beta-1,3/1,4-glucan (Barley, n=6, Glc beta1->3,4 Glc) → 6 D-Glucose  (cytosol)
   Genes: NZ_CP022464_2_1123

Glyoxylate Metabolism
1. Glyoxalate carboligase, EC 4.1.1.47
   2 Glyoxylate + H+ → 2-Hydroxy-3-oxopropanoate + CO2  (cytosol)
   Genes: NZ_CP022464_2_5131
2. Glycerate kinase, EC 2.7.1.31
   ATP + (R)-Glycerate → 3-Phospho-D-glycerate + ADP + H+  (cytosol)
   Genes: NZ_CP022464_2_1015

Glycogen Metabolism
1. Glycogen hydrolysis by samylases
   1124 H2O + Glycogen (n=1500 repeat units) (glc alpha 1,4/6 glc) → 750 D-Glucose + 375 Maltose  (extracellular space)
   Genes: NZ_CP022464_2_284

Nitrite metabolism
1. Hydroxylamine reductase, EC 1.7.99.1
   2 H+ + NADH + Hydroxylamine → H2O + NAD+ + Ammonium  (cytosol)
   Genes: NZ_CP022464_2_2694
2. NTRARz
   Nitrate + Reduced thioredoxin → H2O + Nitrite + Oxidized thioredoxin  (cytosol)
   Genes: NZ_CP022464_2_4916

Fatty acid elongation
1. B-ketoacyl synthetase (palmitate, n-C16:0), EC 2.3.1.85
   Acetyl-CoA + 20 H+ + 7 Malonyl-CoA + 14 NADPH → 7 CO2 + 8 CoA + 6 H2O + Hexadecanoate (n-C16:0) + 14 NADP+  (cytosol)
   Genes: NZ_CP022464_2_65 and NZ_CP022464_2_66 and NZ_CP022464_2_67

Channel-type facilitator
1. Potassium transport out via proton antiport
   Potassium [cytosol] + H+ [extracellular space] → H+ [cytosol] + Potassium [extracellular space]
   Genes: NZ_CP022464_2_846 or NZ_CP022464_2_848 or NZ_CP022464_2_849

Anaplerotic Pathway
1. Lactate dehydrogenase
   Menaquinol 8 + 2 Pyruvate + Dihydrolipoyl carrier protein LarG ⇌ 2 D-Lactate + Menaquinone 8 + Lipoyl carrier protein LarG  (cytosol)
   Genes: NZ_CP022464_2_1543

Laminarine Metabolism
1. Laminaribiase
   H2O + Laminaribiose → 2 D-Glucose  (cytosol)
   Genes: NZ_CP022464_2_1123

Photosynthesis
1. Mehler reaction, EC 1.6.3.2
   H+ + NADPH + 0.5 O2 → H2O + NADP+  (cytosol)
   Genes: NZ_CP022464_2_1070 or NZ_CP022464_2_133

Inositol phosphate metabolism
1. Myo Inositol 1 phosphate synthase, EC 5.5.1.4
   D-Glucose 6-phosphate → 1D-myo-Inositol 1-phosphate  (cytosol)

Inositol Metabolism
1. Methylmalonate-semialdehyde dehydrogenase (malonic semialdehyde), EC 1.2.1.27
   CoA + Malonate semialdehyde + NAD+ → Acetyl-CoA + CO2 + NADH  (cytosol)

Oxidoreduction of electron transfer metabolites
1. NADH dehydrogenase (ubiquinone-8 & 3.5 protons), EC 1.6.5.3
   4.5 H+ [cytosol] + NADH [cytosol] + Ubiquinone-8 [cytosol] → NAD+ [cytosol] + Ubiquinol-8 [cytosol] + 3.5 H+ [extracellular space]
   Genes: NZ_CP022464_2_3398 and NZ_CP022464_2_852

Nicotinate and nicotinamide metabolism
1. NAPRTase, EC 2.4.2.11
   H+ + Nicotinate + 5-Phospho-alpha-D-ribose 1-diphosphate → Nicotinate D-ribonucleotide + Diphosphate  (cytosol)
   Genes: NZ_CP022464_2_3493

Other Amino Acid Metabolism
1. NH4OH dissociation
   H+ + Ammonium hydroxide ⇌ H2O + Ammonium  (cytosol)

Biomass and maintenance functions
1. Nucleoside-triphosphatase (ATP), EC 3.6.4.9
   ATP + H2O → ADP + H+ + Phosphate  (cytosol)
   Genes: NZ_CP022464_2_1297 or NZ_CP022464_2_3260 or NZ_CP022464_2_3453
2. ATP maintenance requirement, EC 3.6.1.15, 3.6.1.3, 3.6.1.5
   ATP + H2O → ADP + H+ + Phosphate  (cytosol)
   Genes: none (spontaneous)

Nitrate Reduction Pathway
1. Nitrate reductase (ferredoxin)
   2 H+ + Nitrate + Ferredoxin (reduced form 4:2) → H2O + Nitrite + Ferredoxin (oxidized form 4:2)  (cytosol)
   Genes: NZ_CP022464_2_762
2. Nitrite Reductase (hydroxylamine forming)
   5 H+ + Nitrite + 2 Ferredoxin (reduced form 4:2) → H2O + 2 Ferredoxin (oxidized form 4:2) + Hydroxylamine  (cytosol)
   Genes: NZ_CP022464_2_2379 and NZ_CP022464_2_2381

ORN transport
1. Ornithine transport via ABC system, EC 3.6.3.21
   ATP [cytosol] + H2O [cytosol] + Ornithine [extracellular space] → ADP [cytosol] + H+ [cytosol] + Ornithine [cytosol] + Phosphate [cytosol]
   Genes: NZ_CP022464_2_4465 or (NZ_CP022464_2_1408 and NZ_CP022464_2_527)

Photorespiration/Glyoxylate Degredation
1. Oxalate decarboxylase, EC 4.1.1.2
   H+ + Oxalate → CO2 + Formate  (cytosol)
   Genes: NZ_CP022464_2_2384

Aromatic Acid Breakdown
1. Phenylacetic acid transport via outer membrane porin
   Phenylacetic acid [extracellular space] ⇌ Phenylacetic acid [periplasm]
   Genes: NZ_CP022464_2_3714

TCA cycle
1. Pyruvate carboxylase, EC 6.4.1.1
   ATP + Bicarbonate + Pyruvate → ADP + H+ + Oxaloacetate + Phosphate  (cytosol)
   Genes: NZ_CP022464_2_787 or NZ_CP022464_2_789
2. Pyruvate dehydrogenase (dihydrolipoamide dehydrogenase) reversible, EC 1.8.1.4
   NAD+ + Dihydrolipoamide → H+ + NADH + Lipoamide  (cytosol)
   Genes: NZ_CP022464_2_2087 or NZ_CP022464_2_3295 or NZ_CP022464_2_5735

Gluconeogenesis
1. Pyruvate dehydrogenase (lipoamide), EC 1.2.4.1
   H+ + Pyruvate + Lipoamide → CO2 + S-Acetyldihydrolipoamide  (cytosol)
   Genes: NZ_CP022464_2_3295
2. Pyruvate dehydrogenase (dihydrolipoamide) reversible, EC 2.3.1.12
   CoA + S-Acetyldihydrolipoamide ⇌ Acetyl-CoA + Dihydrolipoamide  (cytosol)

Phenylalanine metabolism
1. Phenylacetyl-CoA oxygenase/reductase
   H2 + O2 + Phenylacetyl-CoA → 1,2-Dihydroxy-1,2-dihydrophenylacetyl-CoA  (cytosol)
   Genes: NZ_CP022464_2_2356 and NZ_CP022464_2_3246

Propanoate metabolism
1. Propionyl-CoA carboxylase, EC 6.4.1.3
   ATP + Bicarbonate + Propanoyl-CoA → ADP + H+ + (S)-Methylmalonyl-CoA + Phosphate  (cytosol)
   Genes: NZ_CP022464_2_785

Respiration
1. Polyphosphate kinase
   ATP + Diphosphate → ADP + Inorganic triphosphate  (cytosol)
   Genes: NZ_CP022464_2_2485 or NZ_CP022464_2_5542
2. Polyphosphate kinase
   ATP + Phosphate → ADP + Diphosphate  (cytosol)
   Genes: NZ_CP022464_2_2485

Nucleotides and nucleic acids
1. Phosphoribosylaminoimidazole synthetase, EC 6.3.3.1
   ATP + 2-(Formamido)-N1-(5-phospho-D-ribosyl)acetamidine → ADP + 5-amino-1-(5-phospho-D-ribosyl)imidazole + H+ + Phosphate  (cytosol)
   Genes: NZ_CP022464_2_3768

Vitamin B6 metabolism
1. Pyridoxine oxidase, EC 1.4.3.5
   O2 + Pyridoxine → Hydrogen peroxide + Pyridoxal  (cytosol)
   Genes: NZ_CP022464_2_2609

Raffinose Metabolism
1. Raffinose hydrolyzing enzyme, EC 3.2.1.26
   H2O + Raffinose → D-Fructose + Melibiose  (cytosol)
   Genes: NZ_CP022464_2_1073 or NZ_CP022464_2_2501 or NZ_CP022464_2_3364

Alternate Carbon source
1. Raffinose hydrolase, EC 3.2.1.26
   H2O + Raffinose → D-Fructose + Melibiose  (periplasm)
   Genes: NZ_CP022464_2_2501

Secondary transporters
1. D sorbitol transport in via proton symport
   H+ [extracellular space] + D-Sorbitol [extracellular space] → H+ [cytosol] + D-Sorbitol [cytosol]
   Genes: NZ_CP022464_2_1893

SUCC transport
1. Succinate transport via ABC system
   ATP [cytosol] + H2O [cytosol] + Succinate [extracellular space] → ADP [cytosol] + H+ [cytosol] + Phosphate [cytosol] + Succinate [cytosol]
   Genes: NZ_CP022464_2_3591

FUM transport
1. Succinate:fumarate antiporter
   Succinate [cytosol] + Fumarate [extracellular space] ⇌ Fumarate [cytosol] + Succinate [extracellular space]
   Genes: NZ_CP022464_2_4892

Lipopolysaccharide biosynthesis
1. DTDP-4-dehydrorhamnose reductase, EC 1.1.1.133
   DTDP-L-rhamnose + NADP+ ⇌ DTDP-4-dehydro-6-deoxy-L-mannose + H+ + NADPH  (cytosol)
   Genes: NZ_CP022464_2_653

Cofactor and Prosthetic Group Metabolism
1. Hydrogen peroxide reductase (thioredoxin), EC 1.11.1.16
   Hydrogen peroxide + Reduced thioredoxin → 2 H2O + Oxidized thioredoxin  (cytosol)
   Genes: NZ_CP022464_2_1369 or NZ_CP022464_2_4690 or (NZ_CP022464_2_1369 and NZ_CP022464_2_30) or (NZ_CP022464_2_1369 and NZ_CP022464_2_623) or (NZ_CP022464_2_4690 and NZ_CP022464_2_699)

Glycine, serine, alanine, and threonine metabolism
1. L-allo-Threonine Aldolase, EC 4.1.2.5
   L-Allo-threonine → Acetaldehyde + Glycine  (cytosol)
   Genes: NZ_CP022464_2_1013 or NZ_CP022464_2_2082 or NZ_CP022464_2_538
2. Threonine aldolase, EC 4.1.2.5
   L-Threonine → Acetaldehyde + Glycine  (cytosol)
   Genes: NZ_CP022464_2_1013 or NZ_CP022464_2_2082 or NZ_CP022464_2_3487 or NZ_CP022464_2_4497 or NZ_CP022464_2_538

Thiamine metabolism
1. Thiaminase, EC 3.5.99.2
   H2O + Thiamin → 4-Amino-5-hydroxymethyl-2-methylpyrimidine + 4-Methyl-5-(2-hydroxyethyl)-thiazole + H+  (cytosol)

Aminosugar metabolism
1. UDP-N-acetyl-D-glucosamine 2-epimerase (Hydrolysis), EC 5.1.3.7
   H2O + UDP-N-acetyl-D-glucosamine → N-Acetyl-D-mannosamine + H+ + UDP  (cytosol)
   Genes: NZ_CP022464_2_2549

Transport, ABC system
1. Urea transport via ABC system (periplasm)
   ATP [cytosol] + H2O [cytosol] + Urea [periplasm] → ADP [cytosol] + H+ [cytosol] + Phosphate [cytosol] + Urea [cytosol]
   Genes: NZ_CP022464_2_3945